A KEGG organism pathway
Organism: Arthrobacter sp. TES (Prokaryotes > Bacteria > Actinomycetota > Arthrobacter)
Projected from a reference pathway through KEGG orthologs, so not all of it need apply to this organism.
Only part of this genome's gene assignments is listed here.

[Reactions]
  Glycerol => sn-Glycerol 3-phosphate. ATP + Glycerol <=> ADP + sn-Glycerol 3-phosphate (R00847, EC 2.7.1.30). Catalysed by glycerol kinase: glpK (IG195_10740), glpK (IG195_16860).
  Glycerone => Glycerone phosphate. Phosphoenolpyruvate + Glycerone <=> Pyruvate + Glycerone phosphate (R01012, EC 2.7.1.121). Catalysed by phosphoenolpyruvate---glycerone phosphotransferase subunit DhaK: dhaK (IG195_07070), dhaK (IG195_08460); phosphoenolpyruvate---glycerone phosphotransferase subunit DhaL: dhaL (IG195_07065), dhaL (IG195_08465); phosphoenolpyruvate---glycerone phosphotransferase subunit DhaM: dhaM (IG195_07060).
  D-Glycerate => 2-Phospho-D-glycerate. D-Glycerate + ATP <=> 2-Phospho-D-glycerate + ADP (R08572, EC 2.7.1.165). Catalysed by glycerate 2-kinase: IG195_08560.

This pathway is Glycerolipid metabolism - Arthrobacter sp. TES.
KEGG pathway artt00561
Class: Metabolism > Lipid metabolism
